Carbon fixation in photosynthetic organisms in Lacticaseibacillus rhamnosus
Subsystem of Lactobacillus rhamnosus PEL6 (Tjmoutinho/Lactobacillus), a genome-scale metabolic model of Lacticaseibacillus rhamnosus. It holds 4 reactions and 6 genes.
The model file names no subsystems; reactions are grouped by the subsystem or pathway that their identifiers have in BiGG, VMH, KEGG or MetaCyc, so a group may be only a fragment of its pathway.

reaction | equation | compartment | EC | gene rule | PMID
rxn01334_c: Sedoheptulose 1,7-bisphosphate D-glyceraldehyde-3-phosphate-lyase | Sedoheptulose 1,7-bisphosphate ⇌ Glycerone-phosphate + D-Erythrose4-phosphate | cytosol | 4.1.2.-, 4.1.2.13 | 1457396_._3_._peg_._1371 or 1457396_._3_._peg_._2036 | -
rxn00785_c: D-Fructose 6-phosphate:D-glyceraldehyde-3-phosphate glycolaldehyde transferase | D-fructose-6-phosphate + Glyceraldehyde3-phosphate ⇌ D-Xylulose5-phosphate + D-Erythrose4-phosphate | cytosol | 2.2.1.1 | 1457396_._3_._peg_._2829 or 1457396_._3_._peg_._2830 | -
rxn01345_c: Sedoheptulose 1,7-bisphosphate 1-phosphohydrolase | H2O + Sedoheptulose 1,7-bisphosphate → Phosphate + Sedoheptulose7-phosphate | cytosol | 3.1.3.11, 3.1.3.37 | 1457396_._3_._peg_._407 | -
rxn00548_c: D-fructose-6-phosphate D-erythrose-4-phosphate-lyase (adding phosphate; acetyl-phosphate-forming) | Phosphate + D-fructose-6-phosphate → H2O + Acetylphosphate + D-Erythrose4-phosphate | cytosol | 4.1.2.22 | 1457396_._3_._peg_._1364 | -